v4.1.2 (JBiaggi/GECKO): Reactions with no subsystem (part 6 of 10)
Organism: Yarrowia lipolytica
2514 reactions and 838 genes.

reaction | equation | compartment | EC | gene rule | PMID
lysoPI acyltransferase, ER membrane (reversible) | 1-phosphatidyl-1D-myo-inositol [endoplasmic reticulum membrane] + 0.39284 prot_Q6C336 [cytoplasm] + coenzyme A [endoplasmic reticulum membrane] → sn-2-acyl-1-lysophosphatidylinositol [endoplasmic reticulum membrane] + acyl-CoA [endoplasmic reticulum membrane] | several | 2.3.-.- | YALI0F02937g | 22345606
1-acyl-sn-gylcerol-3-phosphate acyltransferase | acyl-CoA [endoplasmic reticulum membrane] + 1-acyl-sn-glycerol 3-phosphate [endoplasmic reticulum membrane] + 0.61254 prot_Q6C5D5 [cytoplasm] → phosphatidate [endoplasmic reticulum membrane] + coenzyme A [endoplasmic reticulum membrane] | several | 2.3.1.51 | YALI0E18964g | -
usage_prot_Q6C338 | prot_pool → prot_Q6C338 | cytoplasm | - | YALI0F02893g | -
usage_prot_Q6C340 | prot_pool → prot_Q6C340 | cytoplasm | - | YALI0F02849g | -
usage_prot_Q6C350 | prot_pool → prot_Q6C350 | cytoplasm | - | YALI0F02629g | -
usage_prot_Q6C354 | prot_pool → prot_Q6C354 | cytoplasm | - | YALI0F02497g | -
usage_prot_Q6C363 | prot_pool → prot_Q6C363 | cytoplasm | - | YALI0F02299g | -
usage_prot_Q6C387 | prot_pool → prot_Q6C387 | cytoplasm | - | YALI0F01771g | -
usage_prot_Q6C391 | prot_pool → prot_Q6C391 | cytoplasm | - | YALI0F01672g | -
usage_prot_Q6C399 | prot_pool → prot_Q6C399 | cytoplasm | - | YALI0F01496g | -
usage_prot_Q6C3A8 | prot_pool → prot_Q6C3A8 | cytoplasm | - | YALI0F01210g | -
water diffusion | 0.57363 prot_Q6C3A8 [cytoplasm] + H2O [extracellular] → H2O [cytoplasm] | several | - | YALI0F01210g | 9765289
water diffusion (reversible) | 0.00058891 prot_Q6C3A8 [cytoplasm] + H2O [cytoplasm] → H2O [extracellular] | several | - | YALI0F01210g | 9765289
usage_prot_Q6C3B4 | prot_pool → prot_Q6C3B4 | cytoplasm | - | YALI0F01078g | -
4-aminobutyrate transport | 7.11826 prot_Q6C3B4 [cytoplasm] + gamma-aminobutyrate [extracellular] + H+ [extracellular] → gamma-aminobutyrate [cytoplasm] + H+ [cytoplasm] | several | - | YALI0F01078g | -
4-aminobutyrate transport | gamma-aminobutyrate [cytoplasm] → gamma-aminobutyrate [mitochondrion] | several | - | - | -
4-aminobutyrate transport (reversible) | gamma-aminobutyrate [mitochondrion] → gamma-aminobutyrate [cytoplasm] | several | - | - | -
5-aminolevulinate transport | 7.33258 prot_Q6C3B4 [cytoplasm] + 5-aminolevulinate [extracellular] + H+ [extracellular] → 5-aminolevulinate [cytoplasm] + H+ [cytoplasm] | several | - | YALI0F01078g | -
5-aminolevulinate transport | 5-aminolevulinate [cytoplasm] → 5-aminolevulinate [mitochondrion] | several | - | - | -
5-aminolevulinate transport (reversible) | 5-aminolevulinate [mitochondrion] → 5-aminolevulinate [cytoplasm] | several | - | - | -
8-Amino-7-oxononanoate transport | 9.5794 prot_Q6C3B4 [cytoplasm] + 8-amino-7-oxononanoate [extracellular] + H+ [extracellular] → 8-amino-7-oxononanoate [cytoplasm] + H+ [cytoplasm] | several | - | YALI0F01078g | 10333520
8-Amino-7-oxononanoate transport (reversible) | 8-amino-7-oxononanoate [cytoplasm] + 9.5794 prot_Q6C3B4 [cytoplasm] + H+ [cytoplasm] → 8-amino-7-oxononanoate [extracellular] + H+ [extracellular] | several | - | YALI0F01078g | 10333520
8-Amino-7-oxononanoate transport | 3.7611 prot_Q6CGG5 [cytoplasm] + 8-amino-7-oxononanoate [extracellular] + H+ [extracellular] → 8-amino-7-oxononanoate [cytoplasm] + H+ [cytoplasm] | several | - | YALI0A19558g | 10333520
8-Amino-7-oxononanoate transport (reversible) | 8-amino-7-oxononanoate [cytoplasm] + 3.7611 prot_Q6CGG5 [cytoplasm] + H+ [cytoplasm] → 8-amino-7-oxononanoate [extracellular] + H+ [extracellular] | several | - | YALI0A19558g | 10333520
8-Amino-7-oxononanoate transport | 3.3324 prot_Q6C6Q5 [cytoplasm] + 8-amino-7-oxononanoate [extracellular] + H+ [extracellular] → 8-amino-7-oxononanoate [cytoplasm] + H+ [cytoplasm] | several | - | YALI0E07205g | 10333520
8-Amino-7-oxononanoate transport (reversible) | 8-amino-7-oxononanoate [cytoplasm] + 3.3324 prot_Q6C6Q5 [cytoplasm] + H+ [cytoplasm] → 8-amino-7-oxononanoate [extracellular] + H+ [extracellular] | several | - | YALI0E07205g | 10333520
8-Amino-7-oxononanoate transport | 0.802764 prot_Q6C8R1 [cytoplasm] + 8-amino-7-oxononanoate [extracellular] + H+ [extracellular] → 8-amino-7-oxononanoate [cytoplasm] + H+ [cytoplasm] | several | - | YALI0D17688g | 10333520
8-Amino-7-oxononanoate transport (reversible) | 8-amino-7-oxononanoate [cytoplasm] + 0.802764 prot_Q6C8R1 [cytoplasm] + H+ [cytoplasm] → 8-amino-7-oxononanoate [extracellular] + H+ [extracellular] | several | - | YALI0D17688g | 10333520
8-Amino-7-oxononanoate transport | 0.727152 prot_Q6CHZ3 [cytoplasm] + 8-amino-7-oxononanoate [extracellular] + H+ [extracellular] → 8-amino-7-oxononanoate [cytoplasm] + H+ [cytoplasm] | several | - | YALI0A03135g | 10333520
8-Amino-7-oxononanoate transport (reversible) | 8-amino-7-oxononanoate [cytoplasm] + 0.727152 prot_Q6CHZ3 [cytoplasm] + H+ [cytoplasm] → 8-amino-7-oxononanoate [extracellular] + H+ [extracellular] | several | - | YALI0A03135g | 10333520
8-Amino-7-oxononanoate transport | 0.483515 prot_Q6CAR8 [cytoplasm] + 8-amino-7-oxononanoate [extracellular] + H+ [extracellular] → 8-amino-7-oxononanoate [cytoplasm] + H+ [cytoplasm] | several | - | YALI0D00495g | 10333520
8-Amino-7-oxononanoate transport (reversible) | 8-amino-7-oxononanoate [cytoplasm] + 0.483515 prot_Q6CAR8 [cytoplasm] + H+ [cytoplasm] → 8-amino-7-oxononanoate [extracellular] + H+ [extracellular] | several | - | YALI0D00495g | 10333520
8-Amino-7-oxononanoate transport | 0.995021 prot_Q6C5G9 [cytoplasm] + 8-amino-7-oxononanoate [extracellular] + H+ [extracellular] → 8-amino-7-oxononanoate [cytoplasm] + H+ [cytoplasm] | several | - | YALI0E18139g | 10333520
8-Amino-7-oxononanoate transport (reversible) | 8-amino-7-oxononanoate [cytoplasm] + 0.995021 prot_Q6C5G9 [cytoplasm] + H+ [cytoplasm] → 8-amino-7-oxononanoate [extracellular] + H+ [extracellular] | several | - | YALI0E18139g | 10333520
8-Amino-7-oxononanoate transport | 9.39915 prot_Q6CHL8 [cytoplasm] + 8-amino-7-oxononanoate [extracellular] + H+ [extracellular] → 8-amino-7-oxononanoate [cytoplasm] + H+ [cytoplasm] | several | - | YALI0A07579g | 10333520
8-Amino-7-oxononanoate transport (reversible) | 8-amino-7-oxononanoate [cytoplasm] + 9.39915 prot_Q6CHL8 [cytoplasm] + H+ [cytoplasm] → 8-amino-7-oxononanoate [extracellular] + H+ [extracellular] | several | - | YALI0A07579g | 10333520
usage_prot_Q6C3E0 | prot_pool → prot_Q6C3E0 | cytoplasm | - | YALI0F00506g | -
usage_prot_Q6C3E1 | prot_pool → prot_Q6C3E1 | cytoplasm | - | YALI0F00484g | -
usage_prot_Q6C3E2 | prot_pool → prot_Q6C3E2 | cytoplasm | - | YALI0F00462g | -
glycerol transport via channel | 0.331543 prot_Q6C3E2 [cytoplasm] + glycerol [cytoplasm] → glycerol [extracellular] | several | - | YALI0F00462g | -
glycerol transport | 0.0148869 prot_Q6C428 [cytoplasm] + glycerol [extracellular] + H+ [extracellular] → glycerol [cytoplasm] + H+ [cytoplasm] | several | - | YALI0E30283g | 15703210, 21623372
glycerol transport via channel | 0.142902 prot_Q6C6W7 [cytoplasm] + glycerol [cytoplasm] → glycerol [extracellular] | several | - | YALI0E05665g | -
glycerol transport, lipid particle-cytoplasm (reversible) | glycerol [cytoplasm] → glycerol [lipid particle] | several | - | - | -
glycerol transport, lipid particle-cytoplasm | glycerol [lipid particle] → glycerol [cytoplasm] | several | - | - | -
glycerol transport, mm - cy (reversible) | glycerol [cytoplasm] → glycerol [mitochondrial membrane] | several | - | - | -
glycerol transport, mm - cy | glycerol [mitochondrial membrane] → glycerol [cytoplasm] | several | - | - | -
usage_prot_Q6C3E5 | prot_pool → prot_Q6C3E5 | cytoplasm | - | YALI0F00396g | -
leukotriene A4 hydrolase | 1.00739 prot_Q6C3E5 + H2O + leukotriene A4 → (5S,6S)-di-HETE | cytoplasm | 3.3.2.6 | YALI0F00396g | 11601994
leukotriene A4 hydrolase (reversible) | 3.89396 prot_Q6C3E5 + (5S,6S)-di-HETE → H2O + leukotriene A4 | cytoplasm | 3.3.2.6 | YALI0F00396g | 11601994
leukotriene A4 hydrolase | 1.00739 prot_Q6C3E5 + H2O + leukotriene A4 → Delta(6)-trans,Delta(8)-cis-leukotriene B4 | cytoplasm | 3.3.2.6 | YALI0F00396g | 11601994
leukotriene A4 hydrolase (reversible) | 3.89396 prot_Q6C3E5 + Delta(6)-trans,Delta(8)-cis-leukotriene B4 → H2O + leukotriene A4 | cytoplasm | 3.3.2.6 | YALI0F00396g | 11601994
leukotriene A4 hydrolase | 1.00739 prot_Q6C3E5 + H2O + leukotriene A4 → leukotriene B4 | cytoplasm | 3.3.2.6 | YALI0F00396g | 11601994
leukotriene A4 hydrolase (reversible) | 3.89396 prot_Q6C3E5 + leukotriene B4 → H2O + leukotriene A4 | cytoplasm | 3.3.2.6 | YALI0F00396g | 11601994
leukotriene A4 hydrolase | 1.00739 prot_Q6C3E5 [cytoplasm] + H2O [nucleus] + leukotriene A4 [nucleus] → (5S,6S)-di-HETE [nucleus] | several | 3.3.2.6 | YALI0F00396g | 11601994
leukotriene A4 hydrolase (reversible) | 3.89396 prot_Q6C3E5 [cytoplasm] + (5S,6S)-di-HETE [nucleus] → H2O [nucleus] + leukotriene A4 [nucleus] | several | 3.3.2.6 | YALI0F00396g | 11601994
leukotriene A4 hydrolase | 1.00739 prot_Q6C3E5 [cytoplasm] + H2O [nucleus] + leukotriene A4 [nucleus] → Delta(6)-trans,Delta(8)-cis-leukotriene B4 [nucleus] | several | 3.3.2.6 | YALI0F00396g | 11601994
leukotriene A4 hydrolase (reversible) | 3.89396 prot_Q6C3E5 [cytoplasm] + Delta(6)-trans,Delta(8)-cis-leukotriene B4 [nucleus] → H2O [nucleus] + leukotriene A4 [nucleus] | several | 3.3.2.6 | YALI0F00396g | 11601994
leukotriene A4 hydrolase | 1.00739 prot_Q6C3E5 [cytoplasm] + H2O [nucleus] + leukotriene A4 [nucleus] → leukotriene B4 [nucleus] | several | 3.3.2.6 | YALI0F00396g | 11601994
leukotriene A4 hydrolase (reversible) | 3.89396 prot_Q6C3E5 [cytoplasm] + leukotriene B4 [nucleus] → H2O [nucleus] + leukotriene A4 [nucleus] | several | 3.3.2.6 | YALI0F00396g | 11601994
usage_prot_Q6C3F1 | prot_pool → prot_Q6C3F1 | cytoplasm | - | YALI0F00264g | -
pyruvate transport | 0.848546 prot_Q6C3F1 [cytoplasm] + 0.922009 prot_Q6CD72 [cytoplasm] + H+ [cytoplasm] + pyruvate [cytoplasm] → H+ [mitochondrion] + pyruvate [mitochondrion] | several | - | YALI0F00264g and YALI0C03223g | 22628558
usage_prot_Q6C3G2 | prot_pool → prot_Q6C3G2 | cytoplasm | - | YALI0E35156g | -
usage_prot_Q6C3H5 | prot_pool → prot_Q6C3H5 | cytoplasm | - | YALI0E34793g | -
usage_prot_Q6C3H7 | prot_pool → prot_Q6C3H7 | cytoplasm | - | YALI0E34749g | -
usage_prot_Q6C3I0 | prot_pool → prot_Q6C3I0 | cytoplasm | - | YALI0E34672g | -
usage_prot_Q6C3J7 | prot_pool → prot_Q6C3J7 | cytoplasm | - | YALI0E34265g | -
usage_prot_Q6C3K2 | prot_pool → prot_Q6C3K2 | cytoplasm | - | YALI0E34133g | -
usage_prot_Q6C3K7 | prot_pool → prot_Q6C3K7 | cytoplasm | - | YALI0E34037g | -
usage_prot_Q6C3L0 | prot_pool → prot_Q6C3L0 | cytoplasm | - | YALI0E33957g | -
usage_prot_Q6C3L7 | prot_pool → prot_Q6C3L7 | cytoplasm | - | YALI0E33774g | -
usage_prot_Q6C3M8 | prot_pool → prot_Q6C3M8 | cytoplasm | - | YALI0E33517g | -
usage_prot_Q6C3M9 | prot_pool → prot_Q6C3M9 | cytoplasm | - | YALI0E33495g | -
dihydroneopterin monophosphate dephosphorylase | 32.591 prot_Q6C3M9 + 7,8-dihydroneopterin 3'-phosphate + H2O → 7,8-dihydroneopterin + phosphate | cytoplasm | 3.6.-.- | YALI0E33495g | -
dhnpt transport | 7,8-dihydroneopterin [cytoplasm] → 7,8-dihydroneopterin [mitochondrion] | several | - | - | -
dhnpt transport (reversible) | 7,8-dihydroneopterin [mitochondrion] → 7,8-dihydroneopterin [cytoplasm] | several | - | - | -
usage_prot_Q6C3P7 | prot_pool → prot_Q6C3P7 | cytoplasm | - | YALI0E33143g | -
usage_prot_Q6C3P9 | prot_pool → prot_Q6C3P9 | cytoplasm | - | YALI0E33099g | -
PI 3,5-P2 phosphatase | 1-phosphatidyl-1D-myo-inositol 3,5-bisphosphate [vacuolar membrane] + 0.030002 prot_Q6C3P9 [cytoplasm] + 0.029252 prot_Q6CDN0 [cytoplasm] + H2O [vacuolar membrane] → 1-phosphatidyl-1D-myo-inositol 3-phosphate [vacuolar membrane] + phosphate [vacuolar membrane] | several | 3.1.3.- | YALI0E33099g and YALI0B22682g | 22345606
usage_prot_Q6C3Q2 | prot_pool → prot_Q6C3Q2 | cytoplasm | - | YALI0E33033g | -
usage_prot_Q6C3Q6 | prot_pool → prot_Q6C3Q6 | cytoplasm | - | YALI0E32901g | -
D-lactate transport | 0.736373 prot_Q6C3Q6 [cytoplasm] + (R)-lactate [extracellular] + H+ [extracellular] → (R)-lactate [cytoplasm] + H+ [cytoplasm] | several | - | YALI0E32901g | -
D-lactate transport (reversible) | 0.293664 prot_Q6CBU1 [cytoplasm] + (R)-lactate [cytoplasm] + H+ [cytoplasm] → (R)-lactate [extracellular] + H+ [extracellular] | several | - | YALI0C15488g | -
D-lactate transport | 0.293664 prot_Q6CBU1 [cytoplasm] + (R)-lactate [extracellular] + H+ [extracellular] → (R)-lactate [cytoplasm] + H+ [cytoplasm] | several | - | YALI0C15488g | -
D-lactate transport (reversible) | 0.643425 prot_Q6CB72 [cytoplasm] + (R)-lactate [cytoplasm] + H+ [cytoplasm] → (R)-lactate [extracellular] + H+ [extracellular] | several | - | YALI0C21406g | -
D-lactate transport | 0.643425 prot_Q6CB72 [cytoplasm] + (R)-lactate [extracellular] + H+ [extracellular] → (R)-lactate [cytoplasm] + H+ [cytoplasm] | several | - | YALI0C21406g | -
D-lactate transport (reversible) | 0.0930853 prot_Q6C8F4 [cytoplasm] + (R)-lactate [cytoplasm] + H+ [cytoplasm] → (R)-lactate [extracellular] + H+ [extracellular] | several | - | YALI0D20108g | -
D-lactate transport | 0.0930853 prot_Q6C8F4 [cytoplasm] + (R)-lactate [extracellular] + H+ [extracellular] → (R)-lactate [cytoplasm] + H+ [cytoplasm] | several | - | YALI0D20108g | -
D-lactate transport (reversible) | 0.114204 prot_Q6C7X3 [cytoplasm] + (R)-lactate [cytoplasm] + H+ [cytoplasm] → (R)-lactate [extracellular] + H+ [extracellular] | several | - | YALI0D24607g | -
D-lactate transport | 0.114204 prot_Q6C7X3 [cytoplasm] + (R)-lactate [extracellular] + H+ [extracellular] → (R)-lactate [cytoplasm] + H+ [cytoplasm] | several | - | YALI0D24607g | -
D-lactate transport (reversible) | 0.736373 prot_Q6C3Q6 [cytoplasm] + (R)-lactate [cytoplasm] + H+ [cytoplasm] → (R)-lactate [extracellular] + H+ [extracellular] | several | - | YALI0E32901g | -
D-lactate transport | (R)-lactate [cytoplasm] + H+ [cytoplasm] → (R)-lactate [mitochondrion] + H+ [mitochondrion] | several | - | - | 14871487
L-lactate transport | 0.736373 prot_Q6C3Q6 [cytoplasm] + (S)-lactate [cytoplasm] → (S)-lactate [mitochondrion] | several | - | YALI0E32901g | 17761666
L-lactate transport (reversible) | 0.293664 prot_Q6CBU1 [cytoplasm] + (S)-lactate [mitochondrion] → (S)-lactate [cytoplasm] | several | - | YALI0C15488g | 17761666
L-lactate transport | 0.293664 prot_Q6CBU1 [cytoplasm] + (S)-lactate [cytoplasm] → (S)-lactate [mitochondrion] | several | - | YALI0C15488g | 17761666
L-lactate transport (reversible) | 0.643425 prot_Q6CB72 [cytoplasm] + (S)-lactate [mitochondrion] → (S)-lactate [cytoplasm] | several | - | YALI0C21406g | 17761666
L-lactate transport | 0.643425 prot_Q6CB72 [cytoplasm] + (S)-lactate [cytoplasm] → (S)-lactate [mitochondrion] | several | - | YALI0C21406g | 17761666
L-lactate transport (reversible) | 0.0930853 prot_Q6C8F4 [cytoplasm] + (S)-lactate [mitochondrion] → (S)-lactate [cytoplasm] | several | - | YALI0D20108g | 17761666
L-lactate transport | 0.0930853 prot_Q6C8F4 [cytoplasm] + (S)-lactate [cytoplasm] → (S)-lactate [mitochondrion] | several | - | YALI0D20108g | 17761666
L-lactate transport (reversible) | 0.114204 prot_Q6C7X3 [cytoplasm] + (S)-lactate [mitochondrion] → (S)-lactate [cytoplasm] | several | - | YALI0D24607g | 17761666
L-lactate transport | 0.114204 prot_Q6C7X3 [cytoplasm] + (S)-lactate [cytoplasm] → (S)-lactate [mitochondrion] | several | - | YALI0D24607g | 17761666
L-lactate transport (reversible) | 0.736373 prot_Q6C3Q6 [cytoplasm] + (S)-lactate [mitochondrion] → (S)-lactate [cytoplasm] | several | - | YALI0E32901g | 17761666
L-lactate transport | 0.736373 prot_Q6C3Q6 [cytoplasm] + (S)-lactate [extracellular] + H+ [extracellular] → (S)-lactate [cytoplasm] + H+ [cytoplasm] | several | - | YALI0E32901g | 10198029
pyruvate transport | 2.12261 prot_Q6C3Q6 [cytoplasm] + H+ [extracellular] + pyruvate [extracellular] → H+ [cytoplasm] + pyruvate [cytoplasm] | several | - | YALI0E32901g | -
pyruvate transport (reversible) | 0.42116 prot_Q6CBU1 [cytoplasm] + H+ [cytoplasm] + pyruvate [cytoplasm] → H+ [extracellular] + pyruvate [extracellular] | several | - | YALI0C15488g | -
pyruvate transport | 0.42116 prot_Q6CBU1 [cytoplasm] + H+ [extracellular] + pyruvate [extracellular] → H+ [cytoplasm] + pyruvate [cytoplasm] | several | - | YALI0C15488g | -
pyruvate transport (reversible) | 1.53367 prot_Q6CB72 [cytoplasm] + H+ [cytoplasm] + pyruvate [cytoplasm] → H+ [extracellular] + pyruvate [extracellular] | several | - | YALI0C21406g | -
pyruvate transport | 1.53367 prot_Q6CB72 [cytoplasm] + H+ [extracellular] + pyruvate [extracellular] → H+ [cytoplasm] + pyruvate [cytoplasm] | several | - | YALI0C21406g | -
pyruvate transport (reversible) | 0.0958296 prot_Q6C8F4 [cytoplasm] + H+ [cytoplasm] + pyruvate [cytoplasm] → H+ [extracellular] + pyruvate [extracellular] | several | - | YALI0D20108g | -
pyruvate transport | 0.0958296 prot_Q6C8F4 [cytoplasm] + H+ [extracellular] + pyruvate [extracellular] → H+ [cytoplasm] + pyruvate [cytoplasm] | several | - | YALI0D20108g | -
pyruvate transport (reversible) | 0.108257 prot_Q6C7X3 [cytoplasm] + H+ [cytoplasm] + pyruvate [cytoplasm] → H+ [extracellular] + pyruvate [extracellular] | several | - | YALI0D24607g | -
pyruvate transport | 0.108257 prot_Q6C7X3 [cytoplasm] + H+ [extracellular] + pyruvate [extracellular] → H+ [cytoplasm] + pyruvate [cytoplasm] | several | - | YALI0D24607g | -
pyruvate transport (reversible) | 2.12261 prot_Q6C3Q6 [cytoplasm] + H+ [cytoplasm] + pyruvate [cytoplasm] → H+ [extracellular] + pyruvate [extracellular] | several | - | YALI0E32901g | -
usage_prot_Q6C3R1 | prot_pool → prot_Q6C3R1 | cytoplasm | - | YALI0E32791g | -
usage_prot_Q6C3R2 | prot_pool → prot_Q6C3R2 | cytoplasm | - | YALI0E32769g | -
usage_prot_Q6C3S3 | prot_pool → prot_Q6C3S3 | cytoplasm | - | YALI0E32527g | -
usage_prot_Q6C3T1 | prot_pool → prot_Q6C3T1 | cytoplasm | - | YALI0E32351g | -
usage_prot_Q6C3U4 | prot_pool → prot_Q6C3U4 | cytoplasm | - | YALI0E32065g | -
usage_prot_Q6C3U6 | prot_pool → prot_Q6C3U6 | cytoplasm | - | YALI0E32035g | -
episteryl ester hydrolase (16:1), lipid particle | 0.000278901 prot_Q6C3U6 [cytoplasm] + H2O [lipid particle] + episteryl palmitoleate [lipid particle] → H+ [lipid particle] + palmitoleate [lipid particle] + episterol [lipid particle] | several | 3.1.1.13 | YALI0E32035g | 16835446
hexadecenoate (n-C16:1) transport, cytoplasm-lipid particle (reversible) | palmitoleate [lipid particle] → palmitoleate [cytoplasm] | several | - | - | -
fatty acid transport | palmitoleate [cytoplasm] → palmitoleate [peroxisome] | several | - | - | -
fatty acid transport (reversible) | palmitoleate [peroxisome] → palmitoleate [cytoplasm] | several | - | - | -
hexadecenoate (n-C16:1) transport (reversible) | palmitoleate [cytoplasm] → palmitoleate [extracellular] | several | - | - | -
hexadecenoate (n-C16:1) transport | palmitoleate [extracellular] → palmitoleate [cytoplasm] | several | - | - | -
palmitoleate transport, cytoplasm-ER membrane | palmitoleate [cytoplasm] → palmitoleate [endoplasmic reticulum membrane] | several | - | - | -
palmitoleate transport, cytoplasm-ER membrane (reversible) | palmitoleate [endoplasmic reticulum membrane] → palmitoleate [cytoplasm] | several | - | - | -
hexadecenoate (n-C16:1) transport, cytoplasm-lipid particle | palmitoleate [cytoplasm] → palmitoleate [lipid particle] | several | - | - | -
palmitoleate transport, cell envelope-cytoplasm (reversible) | palmitoleate [cytoplasm] → palmitoleate [cell envelope] | several | - | - | -
palmitoleate transport, cell envelope-cytoplasm | palmitoleate [cell envelope] → palmitoleate [cytoplasm] | several | - | - | -
episteryl ester hydrolase (18:1), lipid particle | 0.000278901 prot_Q6C3U6 [cytoplasm] + H2O [lipid particle] + episteryl oleate [lipid particle] → H+ [lipid particle] + oleate [lipid particle] + episterol [lipid particle] | several | 3.1.1.13 | YALI0E32035g | 16835446
octadecenoate (n-C18:1) transport, cytoplasm-lipid particle (reversible) | oleate [lipid particle] → oleate [cytoplasm] | several | - | - | -
octadecenoate (n-C18:1) transport (reversible) | oleate [cytoplasm] → oleate [extracellular] | several | - | - | -
octadecenoate (n-C18:1) transport | oleate [extracellular] → oleate [cytoplasm] | several | - | - | -
octadecenoate (n-C18:1) transport, cytoplasm-peroxisome | oleate [cytoplasm] → oleate [peroxisome] | several | - | - | -
octadecenoate (n-C18:1) transport, cytoplasm-peroxisome (reversible) | oleate [peroxisome] → oleate [cytoplasm] | several | - | - | -
oleate transport, cytoplasm-ER membrane | oleate [cytoplasm] → oleate [endoplasmic reticulum membrane] | several | - | - | -
oleate transport, cytoplasm-ER membrane (reversible) | oleate [endoplasmic reticulum membrane] → oleate [cytoplasm] | several | - | - | -
octadecenoate (n-C18:1) transport, cytoplasm-lipid particle | oleate [cytoplasm] → oleate [lipid particle] | several | - | - | -
oleate transport, cell envelope-cytoplasm (reversible) | oleate [cytoplasm] → oleate [cell envelope] | several | - | - | -
oleate transport, cell envelope-cytoplasm | oleate [cell envelope] → oleate [cytoplasm] | several | - | - | -
fecosteryl ester hydrolase (16:1), lipid particle | 0.000278901 prot_Q6C3U6 [cytoplasm] + H2O [lipid particle] + fecosteryl palmitoleate [lipid particle] → fecosterol [lipid particle] + H+ [lipid particle] + palmitoleate [lipid particle] | several | 3.1.1.13 | YALI0E32035g | 16835446
fecosteryl ester hydrolase (18:1), lipid particle | 0.000278901 prot_Q6C3U6 [cytoplasm] + H2O [lipid particle] + fecosteryl oleate [lipid particle] → fecosterol [lipid particle] + H+ [lipid particle] + oleate [lipid particle] | several | 3.1.1.13 | YALI0E32035g | 16835446
lanosteryl ester hydrolase (16:1), lipid particle | 0.000278901 prot_Q6C3U6 [cytoplasm] + H2O [lipid particle] + lanosteryl palmitoleate [lipid particle] → H+ [lipid particle] + palmitoleate [lipid particle] + lanosterol [lipid particle] | several | 3.1.1.13 | YALI0E32035g | 16835446
lanosteryl ester hydrolase (18:1), lipid particle | 0.000278901 prot_Q6C3U6 [cytoplasm] + H2O [lipid particle] + lanosteryl oleate [lipid particle] → H+ [lipid particle] + oleate [lipid particle] + lanosterol [lipid particle] | several | 3.1.1.13 | YALI0E32035g | 16835446
zymosteryl ester hydrolase (16:1), lipid particle | 0.000278901 prot_Q6C3U6 [cytoplasm] + H2O [lipid particle] + zymosteryl palmitoleate [lipid particle] → H+ [lipid particle] + zymosterol [lipid particle] + palmitoleate [lipid particle] | several | 3.1.1.13 | YALI0E32035g | 16835446
zymosterol transport, ER membrane-lipid particle (reversible) | zymosterol [lipid particle] → zymosterol [endoplasmic reticulum membrane] | several | - | - | -
zymosterol transport, cytoplasm-ER membrane (reversible) | zymosterol [endoplasmic reticulum membrane] → zymosterol [cytoplasm] | several | - | - | -
zymosterol transport (reversible) | zymosterol [cytoplasm] → zymosterol [cell envelope] | several | - | - | -
zymosterol transport | zymosterol [cell envelope] → zymosterol [cytoplasm] | several | - | - | -
zymosterol transport, cytoplasm-ER membrane | zymosterol [cytoplasm] → zymosterol [endoplasmic reticulum membrane] | several | - | - | -
zymosterol transport, ER membrane-lipid particle | zymosterol [endoplasmic reticulum membrane] → zymosterol [lipid particle] | several | - | - | -
zymosteryl ester hydrolase (18:1), lipid particle | 0.000278901 prot_Q6C3U6 [cytoplasm] + H2O [lipid particle] + zymosteryl oleate [lipid particle] → H+ [lipid particle] + zymosterol [lipid particle] + oleate [lipid particle] | several | 3.1.1.13 | YALI0E32035g | 16835446
zymosteryl ester hydrolase (16:1), cell envelope | 0.000278901 prot_Q6C3U6 [cytoplasm] + H2O [cell envelope] + zymosteryl palmitoleate [cell envelope] → H+ [cell envelope] + zymosterol [cell envelope] + palmitoleate [cell envelope] | several | 3.1.1.13 | YALI0E32035g | 15632184
zymosteryl ester hydrolase (18:1), cell envelope | 0.000278901 prot_Q6C3U6 [cytoplasm] + H2O [cell envelope] + zymosteryl oleate [cell envelope] → H+ [cell envelope] + zymosterol [cell envelope] + oleate [cell envelope] | several | 3.1.1.13 | YALI0E32035g | 15632184
usage_prot_Q6C3W5 | prot_pool → prot_Q6C3W5 | cytoplasm | - | YALI0E31647g | -
hydrogen peroxide reductase (thioredoxin) | 1.14807e-05 prot_Q6C3W5 + 7.00752e-06 prot_Q6CEJ7 + hydrogen peroxide + TRX1 → 2 H2O + TRX1 disulphide | cytoplasm | 1.11.1.15 | YALI0E31647g and YALI0B15125g | 15210711
oxidized thioredoxin transport | TRX1 disulphide [cytoplasm] → TRX1 disulphide [peroxisome] | several | - | - | -
oxidized thioredoxin transport (reversible) | TRX1 disulphide [peroxisome] → TRX1 disulphide [cytoplasm] | several | - | - | -
thioredoxin | 1.14807e-05 prot_Q6C3W5 [cytoplasm] + 7.94902e-06 prot_Q6C5B6 [cytoplasm] + hydrogen peroxide [nucleus] + TRX1 [nucleus] → 2 H2O [nucleus] + TRX1 disulphide [nucleus] | several | 1.11.1.15 | YALI0E31647g and YALI0E19448g | 12730197
usage_prot_Q6C3X3 | prot_pool → prot_Q6C3X3 | cytoplasm | - | YALI0E31515g | -
usage_prot_Q6C3X5 | prot_pool → prot_Q6C3X5 | cytoplasm | - | YALI0E31471g | -
usage_prot_Q6C3Z3 | prot_pool → prot_Q6C3Z3 | cytoplasm | - | YALI0E31086g | -
usage_prot_Q6C3Z4 | prot_pool → prot_Q6C3Z4 | cytoplasm | - | YALI0E31064g | -
phosphate transport | 1.76914 prot_Q6C3Z4 [cytoplasm] + H+ [extracellular] + phosphate [extracellular] → H+ [cytoplasm] + phosphate [cytoplasm] | several | - | YALI0E31064g | -
phosphate transport (reversible) | 1.76914 prot_Q6C3Z4 [cytoplasm] + H+ [cytoplasm] + phosphate [cytoplasm] → H+ [extracellular] + phosphate [extracellular] | several | - | YALI0E31064g | -
usage_prot_Q6C3Z7 | prot_pool → prot_Q6C3Z7 | cytoplasm | - | YALI0E31009g | -
usage_prot_Q6C3Z9 | prot_pool → prot_Q6C3Z9 | cytoplasm | - | YALI0E30965g | -
usage_prot_Q6C416 | prot_pool → prot_Q6C416 | cytoplasm | - | YALI0E30591g | -
usage_prot_Q6C421 | prot_pool → prot_Q6C421 | cytoplasm | - | YALI0E30481g | -
usage_prot_Q6C428 | prot_pool → prot_Q6C428 | cytoplasm | - | YALI0E30283g | -
usage_prot_Q6C433 | prot_pool → prot_Q6C433 | cytoplasm | - | YALI0E30129g | -
usage_prot_Q6C438 | prot_pool → prot_Q6C438 | cytoplasm | - | YALI0E29975g | -
usage_prot_Q6C450 | prot_pool → prot_Q6C450 | cytoplasm | - | YALI0E29667g | -
usage_prot_Q6C454 | prot_pool → prot_Q6C454 | cytoplasm | - | YALI0E29579g | -
usage_prot_Q6C473 | prot_pool → prot_Q6C473 | cytoplasm | - | YALI0E29161g | -
usage_prot_Q6C474 | prot_pool → prot_Q6C474 | cytoplasm | - | YALI0E29139g | -
usage_prot_Q6C482 | prot_pool → prot_Q6C482 | cytoplasm | - | YALI0E28963g | -
usage_prot_Q6C490 | prot_pool → prot_Q6C490 | cytoplasm | - | YALI0E28787g | -
usage_prot_Q6C4A4 | prot_pool → prot_Q6C4A4 | cytoplasm | - | YALI0E28468g | -
usage_prot_Q6C4B5 | prot_pool → prot_Q6C4B5 | cytoplasm | - | YALI0E28237g | -
usage_prot_Q6C4B9 | prot_pool → prot_Q6C4B9 | cytoplasm | - | YALI0E28153g | -
usage_prot_Q6C4C6 | prot_pool → prot_Q6C4C6 | cytoplasm | - | YALI0E27874g | -
usage_prot_Q6C4E9 | prot_pool → prot_Q6C4E9 | cytoplasm | - | YALI0E27346g | -
usage_prot_Q6C4F1 | prot_pool → prot_Q6C4F1 | cytoplasm | - | YALI0E27291g | -
usage_prot_Q6C4F3 | prot_pool → prot_Q6C4F3 | cytoplasm | - | YALI0E27247g | -
usage_prot_Q6C4F5 | prot_pool → prot_Q6C4F5 | cytoplasm | - | YALI0E27203g | -
ammonia transport | 0.973742 prot_Q6C4F5 [cytoplasm] + ammonium [extracellular] → ammonium [cytoplasm] | several | - | YALI0E27203g | 12966084
ammonia transport (reversible) | 0.973742 prot_Q6C4F5 [cytoplasm] + ammonium [cytoplasm] → ammonium [extracellular] | several | - | YALI0E27203g | 12966084
usage_prot_Q6C4G4 | prot_pool → prot_Q6C4G4 | cytoplasm | - | YALI0E27005g | -
usage_prot_Q6C4H2 | prot_pool → prot_Q6C4H2 | cytoplasm | - | YALI0E26829g | -
usage_prot_Q6C4H7 | prot_pool → prot_Q6C4H7 | cytoplasm | - | YALI0E26719g | -
usage_prot_Q6C4K5 | prot_pool → prot_Q6C4K5 | cytoplasm | - | YALI0E26004g | -
usage_prot_Q6C4K6 | prot_pool → prot_Q6C4K6 | cytoplasm | - | YALI0E25982g | -
usage_prot_Q6C4L7 | prot_pool → prot_Q6C4L7 | cytoplasm | - | YALI0E25740g | -
usage_prot_Q6C4M1 | prot_pool → prot_Q6C4M1 | cytoplasm | - | YALI0E25652g | -
usage_prot_Q6C4N1 | prot_pool → prot_Q6C4N1 | cytoplasm | - | YALI0E25091g | -
usage_prot_Q6C4N2 | prot_pool → prot_Q6C4N2 | cytoplasm | - | YALI0E25069g | -
usage_prot_Q6C4Q2 | prot_pool → prot_Q6C4Q2 | cytoplasm | - | YALI0E24607g | -
usage_prot_Q6C4Q7 | prot_pool → prot_Q6C4Q7 | cytoplasm | - | YALI0E24497g | -
usage_prot_Q6C4S2 | prot_pool → prot_Q6C4S2 | cytoplasm | - | YALI0E24167g | -
usage_prot_Q6C4S7 | prot_pool → prot_Q6C4S7 | cytoplasm | - | YALI0E24057g | -
usage_prot_Q6C4S9 | prot_pool → prot_Q6C4S9 | cytoplasm | - | YALI0E24013g | -
usage_prot_Q6C4T0 | prot_pool → prot_Q6C4T0 | cytoplasm | - | YALI0E23991g | -
usage_prot_Q6C4T4 | prot_pool → prot_Q6C4T4 | cytoplasm | - | YALI0E23859g | -
phosphate transport | 1.21034 prot_Q6C4T4 [cytoplasm] + H+ [extracellular] + phosphate [extracellular] → H+ [cytoplasm] + phosphate [cytoplasm] | several | - | YALI0E23859g | -
phosphate transport (reversible) | 1.21034 prot_Q6C4T4 [cytoplasm] + H+ [cytoplasm] + phosphate [cytoplasm] → H+ [extracellular] + phosphate [extracellular] | several | - | YALI0E23859g | -
usage_prot_Q6C4X4 | prot_pool → prot_Q6C4X4 | cytoplasm | - | YALI0E22979g | -
usage_prot_Q6C4X5 | prot_pool → prot_Q6C4X5 | cytoplasm | - | YALI0E22957g | -
UDPgalactose transport | 52.3001 prot_Q6C4X5 [cytoplasm] + UDP-D-galactose [cytoplasm] → UDP-D-galactose [Golgi] | several | - | YALI0E22957g | 11284009
usage_prot_Q6C4Y7 | prot_pool → prot_Q6C4Y7 | cytoplasm | - | YALI0E22649g | -
usage_prot_Q6C4Z3 | prot_pool → prot_Q6C4Z3 | cytoplasm | - | YALI0E22462g | -
usage_prot_Q6C504 | prot_pool → prot_Q6C504 | cytoplasm | - | YALI0E22198g | -
usage_prot_Q6C513 | prot_pool → prot_Q6C513 | cytoplasm | - | YALI0E21934g | -
usage_prot_Q6C536 | prot_pool → prot_Q6C536 | cytoplasm | - | YALI0E21351g | -
usage_prot_Q6C538 | prot_pool → prot_Q6C538 | cytoplasm | - | YALI0E21307g | -
usage_prot_Q6C541 | prot_pool → prot_Q6C541 | cytoplasm | - | YALI0E21197g | -
usage_prot_Q6C549 | prot_pool → prot_Q6C549 | cytoplasm | - | YALI0E21021g | -
usage_prot_Q6C551 | prot_pool → prot_Q6C551 | cytoplasm | - | YALI0E20977g | -
usage_prot_Q6C563 | prot_pool → prot_Q6C563 | cytoplasm | - | YALI0E20713g | -
usage_prot_Q6C564 | prot_pool → prot_Q6C564 | cytoplasm | - | YALI0E20691g | -
usage_prot_Q6C574 | prot_pool → prot_Q6C574 | cytoplasm | - | YALI0E20471g | -
usage_prot_Q6C579 | prot_pool → prot_Q6C579 | cytoplasm | - | YALI0E20361g | -
usage_prot_Q6C581 | prot_pool → prot_Q6C581 | cytoplasm | - | YALI0E20273g | -
usage_prot_Q6C584 | prot_pool → prot_Q6C584 | cytoplasm | - | YALI0E20207g | -
usage_prot_Q6C586 | prot_pool → prot_Q6C586 | cytoplasm | - | YALI0E20163g | -
usage_prot_Q6C5A3 | prot_pool → prot_Q6C5A3 | cytoplasm | - | YALI0E19723g | -
usage_prot_Q6C5B6 | prot_pool → prot_Q6C5B6 | cytoplasm | - | YALI0E19448g | -
usage_prot_Q6C5D5 | prot_pool → prot_Q6C5D5 | cytoplasm | - | YALI0E18964g | -
1-acyl-sn-gylcerol-3-phosphate acyltransferase | acyl-CoA [lipid particle] + 1-acyl-sn-glycerol 3-phosphate [lipid particle] + 0.61254 prot_Q6C5D5 [cytoplasm] → phosphatidate [lipid particle] + coenzyme A [lipid particle] | several | 2.3.1.51 | YALI0E18964g | -
usage_prot_Q6C5D6 | prot_pool → prot_Q6C5D6 | cytoplasm | - | YALI0E18942g | -
usage_prot_Q6C5D8 | prot_pool → prot_Q6C5D8 | cytoplasm | - | YALI0E18898g | -
usage_prot_Q6C5F0 | prot_pool → prot_Q6C5F0 | cytoplasm | - | YALI0E18634g | -
usage_prot_Q6C5F2 | prot_pool → prot_Q6C5F2 | cytoplasm | - | YALI0E18590g | -
usage_prot_Q6C5G1 | prot_pool → prot_Q6C5G1 | cytoplasm | - | YALI0E18348g | -
usage_prot_Q6C5G4 | prot_pool → prot_Q6C5G4 | cytoplasm | - | YALI0E18282g | -
usage_prot_Q6C5G6 | prot_pool → prot_Q6C5G6 | cytoplasm | - | YALI0E18238g | -
usage_prot_Q6C5G9 | prot_pool → prot_Q6C5G9 | cytoplasm | - | YALI0E18139g | -
usage_prot_Q6C5H4 | prot_pool → prot_Q6C5H4 | cytoplasm | - | YALI0E18029g | -
usage_prot_Q6C5H6 | prot_pool → prot_Q6C5H6 | cytoplasm | - | YALI0E17985g | -
usage_prot_Q6C5H7 | prot_pool → prot_Q6C5H7 | cytoplasm | - | YALI0E17963g | -
usage_prot_Q6C5H9 | prot_pool → prot_Q6C5H9 | cytoplasm | - | YALI0E17919g | -
usage_prot_Q6C5J2 | prot_pool → prot_Q6C5J2 | cytoplasm | - | YALI0E17633g | -
usage_prot_Q6C5J7 | prot_pool → prot_Q6C5J7 | cytoplasm | - | YALI0E17479g | -
usage_prot_Q6C5K1 | prot_pool → prot_Q6C5K1 | cytoplasm | - | YALI0E17391g | -
usage_prot_Q6C5K3 | prot_pool → prot_Q6C5K3 | cytoplasm | - | YALI0E17347g | -
usage_prot_Q6C5L8 | prot_pool → prot_Q6C5L8 | cytoplasm | - | YALI0E16929g | -
usage_prot_Q6C5L9 | prot_pool → prot_Q6C5L9 | cytoplasm | - | YALI0E16907g | -
usage_prot_Q6C5M4 | prot_pool → prot_Q6C5M4 | cytoplasm | - | YALI0E16797g | -
usage_prot_Q6C5M6 | prot_pool → prot_Q6C5M6 | cytoplasm | - | YALI0E16753g | -
xanthine phosphoribosyltransferase | 19.0082 prot_Q6C5M6 + 9H-xanthine + PRPP → diphosphate + xanthosine-5-phosphate | cytoplasm | 2.4.2.- | YALI0E16753g | -
usage_prot_Q6C5M8 | prot_pool → prot_Q6C5M8 | cytoplasm | - | YALI0E16709g | -
usage_prot_Q6C5N1 | prot_pool → prot_Q6C5N1 | cytoplasm | - | YALI0E16643g | -
usage_prot_Q6C5N9 | prot_pool → prot_Q6C5N9 | cytoplasm | - | YALI0E16478g | -
NAD transport | 5.79029 prot_Q6C5N9 [cytoplasm] + NAD [cytoplasm] → NAD [mitochondrion] | several | - | YALI0E16478g | 16291748, 9169870
NAD transport | 5.47562 prot_Q6C5N9 [cytoplasm] + dAMP [mitochondrion] + NAD [cytoplasm] → dAMP [cytoplasm] + NAD [mitochondrion] | several | - | YALI0E16478g | 16291748
NAD transport | 5.79029 prot_Q6C5N9 [cytoplasm] + AMP [mitochondrion] + NAD [cytoplasm] → AMP [cytoplasm] + NAD [mitochondrion] | several | - | YALI0E16478g | 16291748
NAD transport | 5.79029 prot_Q6C5N9 [cytoplasm] + dGMP [mitochondrion] + NAD [cytoplasm] → dGMP [cytoplasm] + NAD [mitochondrion] | several | - | YALI0E16478g | 16291748
usage_prot_Q6C5P1 | prot_pool → prot_Q6C5P1 | cytoplasm | - | YALI0E16434g | -
usage_prot_Q6C5P4 | prot_pool → prot_Q6C5P4 | cytoplasm | - | YALI0E16368g | -
usage_prot_Q6C5P5 | prot_pool → prot_Q6C5P5 | cytoplasm | - | YALI0E16346g | -
usage_prot_Q6C5Q2 | prot_pool → prot_Q6C5Q2 | cytoplasm | - | YALI0E16192g | -
usage_prot_Q6C5Q6 | prot_pool → prot_Q6C5Q6 | cytoplasm | - | YALI0E16060g | -